A KEGG organism pathway
Organism: Arthrobacter sp. NyZ413 (Prokaryotes > Bacteria > Actinomycetota > Arthrobacter)
Derived from the reference map by orthology, which does not show that the pathway is active here.

Reaction sequence 1
1) D-Glucuronate <=> D-Fructuronate (R01482, EC 5.3.1.12). Catalysed by glucuronate isomerase: uxaC (ABCW42_14960).
2) D-Fructuronate <=> D-Mannonate. D-Mannonate + NAD+ <=> D-Fructuronate + NADH + H+ (R02454, EC 1.1.1.57). Catalysed by fructuronate reductase: ABCW42_10145.
3) D-Mannonate <=> 2-Dehydro-3-deoxy-D-gluconate. D-Mannonate <=> 2-Dehydro-3-deoxy-D-gluconate + H2O (R05606, EC 4.2.1.8). Catalysed by mannonate dehydratase: manD (ABCW42_10150), manD (ABCW42_14940).
4) 2-Dehydro-3-deoxy-D-gluconate <=> 2-Dehydro-3-deoxy-6-phospho-D-gluconate. ATP + 2-Dehydro-3-deoxy-D-gluconate <=> ADP + 2-Dehydro-3-deoxy-6-phospho-D-gluconate (R01541, EC 2.7.1.45). Catalysed by 2-dehydro-3-deoxygluconokinase: ABCW42_10125.
5) 2-Dehydro-3-deoxy-6-phospho-D-gluconate <=> Pyruvate + D-Glyceraldehyde 3-phosphate. 2-Dehydro-3-deoxy-6-phospho-D-gluconate <=> D-Glyceraldehyde 3-phosphate + Pyruvate (R05605, EC 4.1.2.14). Catalysed by 2-dehydro-3-deoxyphosphogluconate aldolase / (4S)-4-hydroxy-2-oxoglutarate aldolase: ABCW42_10130.

Further reactions
* UDP-glucose <=> UDP-glucuronate. UDP-glucose + H2O + 2 NAD+ <=> UDP-glucuronate + 2 NADH + 2 H+ (R00286, EC 1.1.1.22). Catalysed by UDPglucose 6-dehydrogenase: ABCW42_05570.
* beta-D-Glucuronoside => D-Glucuronate. H2O + beta-D-Glucuronoside <=> D-Glucuronate + Alcohol (R01478, EC 3.2.1.31). Catalysed by beta-glucuronidase: uidA (ABCW42_14950).
* Xylitol <=> D-Xylulose. Xylitol + NAD+ <=> D-Xylulose + NADH + H+ (R01896, EC 1.1.1.14). Catalysed by L-iditol 2-dehydrogenase: ABCW42_10140.
* D-Xylulose <=> D-Xylulose 5-phosphate. ATP + D-Xylulose <=> ADP + D-Xylulose 5-phosphate (R01639, EC 2.7.1.17). Catalysed by xylulokinase: ABCW42_19745.
* D-Glucose 1-phosphate => UDP-glucose. UTP + D-Glucose 1-phosphate <=> Diphosphate + UDP-glucose (R00289, EC 2.7.7.9). Catalysed by UTP--glucose-1-phosphate uridylyltransferase: galU (ABCW42_15085), galU (ABCW42_16625).
* D-Galacturonate <=> D-Tagaturonate (R01983, EC 5.3.1.12). Catalysed by glucuronate isomerase: uxaC.
* L-Xylulose <=> L-Xylulose 1-phosphate. ATP + L-Xylulose <=> ADP + L-Xylulose 1-phosphate (R01902, EC 2.7.1.5). Catalysed by rhamnulokinase: ABCW42_10075.
* L-Xylulose <=> L-Lyxose (R01906, EC 5.3.1.-). Catalysed by L-rhamnose isomerase / sugar isomerase: rhaI (ABCW42_10065).
* 2,5-Dioxopentanoate => 2-Oxoglutarate. 2,5-Dioxopentanoate + NAD+ + H2O <=> 2-Oxoglutarate + NADH + H+ (R11768, EC 1.2.1.-). Catalysed by alpha-ketoglutaric semialdehyde dehydrogenase: ABCW42_03985, ABCW42_10945.
* D-Xylose <=> D-Xylulose (R01432, EC 5.3.1.5). Catalysed by xylose isomerase: xylA (ABCW42_19750).
* Xylitol => D-Xylose. Xylitol + Oxygen <=> D-Xylose + Hydrogen peroxide (R07152, EC 1.1.3.41). Catalysed by alditol oxidase: ABCW42_19755.
* D-Ribulose 5-phosphate <=> D-Xylulose 5-phosphate (R01529, EC 5.1.3.1). Catalysed by ribulose-phosphate 3-epimerase: rpe (ABCW42_08545), rpe (ABCW42_19295).

Name of this pathway: Pentose and glucuronate interconversions - Arthrobacter sp. NyZ413
KEGG pathway artn00040
Class: Metabolism > Carbohydrate metabolism

Modules complete in this genome
* Glucuronate degradation, glucuronate => pyruvate + glyceraldehyde-3P (M00061)
